PHOSPHATIDYLINOSITOL PHOSPHATE METABOLISM in an organism or community that the file does not name
Subsystem of reduced_model_S41 (LewisLabUCSD/iCHO3K), a genome-scale metabolic model of an organism or community that the file does not name. It holds 21 reactions and 25 genes.

reaction | equation | compartment | EC | gene rule | PMID
H2 phosphoethanolaminyl transferase, endoplasmic reticulum | phosphatidylethanolamine + mannosyl-glucosaminyl-acylphosphatidylinositiol (h2) → Diacylglycerol + phosphoethanolaminyl-mannosyl-glucosylaminyl-acylphosphatidylinositol (h5) | endoplasmic reticulum | - | Pign | -
H4 phosphoethanolaminyl transferase, endoplasmic reticulum | phosphatidylethanolamine + trimannosyl-glucosaminyl-acylphosphatidylinositol (h4) → Diacylglycerol + phosphoethanolaminyl-trimannosyl-glucosaminyl-acylphosphatidylinositol (h6) | endoplasmic reticulum | - | Pigo and Pigf | -
H6' phosphoethanolaminyl transferase, endoplasmic reticulum | phosphatidylethanolamine + phosphoethanolaminyl-trimannosyl-glucosaminyl-acylphosphatidylinositol (h6) → Diacylglycerol + (phosphoethanolaminyl-mannosyl),(phosphoethanolaminyl)-dimannosyl-glucosaminyl-acylphosphatidylinositol (h7) | endoplasmic reticulum | - | Pigf | -
H7' phosphoethanolaminyl transferase, endoplasmic reticulum | phosphatidylethanolamine + (phosphoethanolaminyl-mannosyl),(phosphoethanolaminyl)-dimannosyl-glucosaminyl-acylphosphatidylinositol (h7) → Diacylglycerol + {[pe-man-],[pe-]man},{pe-}man-glcn-acylpi | endoplasmic reticulum | - | Pign | -
H8 transamidase, endoplasmic reticulum | {[pe-man-],[pe-]man},{pe-}man-glcn-acylpi + glycophosphatidylinositol (gpi)-anchored protein precursor → {[(prot-pe-man),(pe)-man],[pe]}-man-glcn-acylpi + glycophosphatidylinositol (gpi) signal sequence (c-terminal peptide) | endoplasmic reticulum | - | Pigu and Gpaa1 and Pigk and Pigs and Pigt | -
glycophosphatidylinositol (GPI) deacylase, endoplasmic reticulum | h2o + {[(prot-pe-man),(pe)-man],[pe]}-man-glcn-acylpi → H+ + hexadecanoate (n-c16:0) + deacylated-glycophosphatidylinositol (gpi)-anchored protein | endoplasmic reticulum | - | Pgap1 | -
H6 phosphoethanolaminyl transferase, endoplasmic reticulum | phosphatidylethanolamine + (dimannosyl),(phosphoethanolaminyl)-mannosyl-glucosylaminyl-acylphosphatidylinositol (h6) → Diacylglycerol + (phosphoethanolaminyl-dimannosyl),(phosphoethanolaminyl)-mannosyl-glucosaminyl-acylphosphatidylinositol (h7) | endoplasmic reticulum | - | Pigo and Pigf | -
H7' transamidase, endoplasmic reticulum | (phosphoethanolaminyl-dimannosyl),(phosphoethanolaminyl)-mannosyl-glucosaminyl-acylphosphatidylinositol (h7) + glycophosphatidylinositol (gpi)-anchored protein precursor → (phosphoethanolaminyl-dimannosyl),(phosphoethanolaminyl)-mannosyl-glucosaminyl-acylphosphatidylinositol + glycophosphatidylinositol (gpi) signal sequence (c-terminal peptide) | endoplasmic reticulum | - | Pigu and Gpaa1 and Pigk and Pigs and Pigt | -
glycophosphatidylinositol (GPI) deacylase, endoplasmic reticulum | h2o + (phosphoethanolaminyl-dimannosyl),(phosphoethanolaminyl)-mannosyl-glucosaminyl-acylphosphatidylinositol → H+ + hexadecanoate (n-c16:0) + deacylated-(phosphoethanolaminyl-dimannosyl),(phosphoethanolaminyl)-mannosyl-glucosaminyl-acylphosphatidylinositol | endoplasmic reticulum | - | Pgap1 | -
M4B transamidase, endoplasmic reticulum | ({[(mannosyl),(phosphoethanolaminyl)]-dimannosyl},{phosphoethanolaminyl})-mannosyl-glucosaminyl-acylphosphatidylinositol (m4b) + glycophosphatidylinositol (gpi)-anchored protein precursor → glycophosphatidylinositol (gpi) signal sequence (c-terminal peptide) + ({[(mannosyl),(phosphoethanolaminyl)]-dimannosyl},{phosphoethanolaminyl})-mannosyl-glucosaminyl-acylphosphatidylinositol-protein (m4b) | endoplasmic reticulum | - | Pigu and Gpaa1 and Pigk and Pigs and Pigt | -
RE1441 | atp c10h12n5o13p3 + 1-phosphatidyl-1d-myo-inositol(1-) → H+ + adp c10h12n5o10p2 + 1-phosphatidyl-1d-myo-inositol 5-phosphate(3-) | endoplasmic reticulum | 2.7.1.150 | Pip4k2a or Pip4k2b or Pip4k2c | -
RE2972 | atp c10h12n5o13p3 + 1-phosphatidyl-1d-myo-inositol 5-phosphate(3-) ⇌ H+ + adp c10h12n5o10p2 + phosphatidylinositol 4,5-bisphosphate | endoplasmic reticulum | 2.7.1.149 | Pip4k2a or Pip4k2b or Pip4k2c | -
RE2973 | atp c10h12n5o13p3 + 1-phosphatidyl-1d-myo-inositol 5-phosphate(3-) ⇌ H+ + adp c10h12n5o10p2 + 1-phosphatidyl-1d-myo-inositol 3,5-bisphosphate(5-) | nucleus | - | Pik3c2a or Pik3c2b or Pik3c2g | -
RE2974 | atp c10h12n5o13p3 + 1-phosphatidyl-1d-myo-inositol 3-phosphate(3-) ⇌ H+ + adp c10h12n5o10p2 + 1-phosphatidyl-1d-myo-inositol 3,5-bisphosphate(5-) | nucleus | 2.7.1.150 | - | -
RE3273 | h2o + 1-phosphatidyl-1d-myo-inositol(1-) ⇌ H+ + phosphatidate(2-) + myo-inositol | endoplasmic reticulum | - | Pld1 or Pld2 | -
1-Phosphatidylinositol-4-Phosphate 5-Kinase | atp c10h12n5o13p3 + 1-phosphatidyl-1d-myo-inositol(1-) → H+ + adp c10h12n5o10p2 + 1-phosphatidyl-1d-myo-inositol 5-phosphate(3-) | Golgi apparatus | 2.7.1.150 | LOC100750926 or Pip5k1a or Pip5kl1 or Pip5k1c | -
RE2972 | atp c10h12n5o13p3 + 1-phosphatidyl-1d-myo-inositol 5-phosphate(3-) ⇌ H+ + phosphatidylinositol 4,5-bisphosphate + adp c10h12n5o10p2 | Golgi apparatus | 2.7.1.149 | Pi4ka or Pi4kb | -
RE1447 | h2o + phosphatidylinositol 4,5-bisphosphate ⇌ phosphate + 1-phosphatidyl-1d-myo-inositol 5-phosphate(3-) | mitochondrion | 3.1.3.66, 3.1.3.78 | Oxsm | -
RE2972 | atp c10h12n5o13p3 + 1-phosphatidyl-1d-myo-inositol 5-phosphate(3-) → H+ + adp c10h12n5o10p2 + phosphatidylinositol 4,5-bisphosphate | mitochondrion | 2.7.1.149 | Pi4ka or Pi4kb | -
RE1957 | atp c10h12n5o13p3 + 1-phosphatidyl-1d-myo-inositol 3,5-bisphosphate(5-) → H+ + adp c10h12n5o10p2 + 1-phosphatidyl-1d-myo-inositol 3,4,5-trisphosphate(7-) | endoplasmic reticulum | - | Pip4k2a or Pip4k2b or Pip4k2c | -
RE3268 | h2o + 1-phosphatidyl-1d-myo-inositol 3,4,5-trisphosphate(7-) ⇌ phosphate + 1-phosphatidyl-1d-myo-inositol 3,5-bisphosphate(5-) | endoplasmic reticulum | - | LOC100753123 | -